# Biosynthesis of nucleotide sugars - Roseburia faecis
KEGG pathway rfc01250
Organism: Roseburia faecis (Prokaryotes > Bacteria > Clostridia > Roseburia)
Derived from the reference map by orthology, which does not show that the pathway is active here.
Class: Pathway map

## dTDP-L-Rha biosynthesis, Glc-1P => dTDP-L-Rha (module M00793, complete in this genome)
1. D-Glucose 1-phosphate => dTDP-glucose. dTTP + D-Glucose 1-phosphate <=> Diphosphate + dTDP-glucose (R02328, EC 2.7.7.24). Catalysed by glucose-1-phosphate thymidylyltransferase: rfbA (ACIRUI_13315).
2. dTDP-glucose => dTDP-4-oxo-6-deoxy-D-glucose. dTDP-glucose <=> dTDP-4-oxo-6-deoxy-D-glucose + H2O (R06513, EC 4.2.1.46). Catalysed by dTDP-glucose 4,6-dehydratase: rfbB (ACIRUI_13305).
3. dTDP-4-oxo-6-deoxy-D-glucose <=> dTDP-4-dehydro-beta-L-rhamnose (R06514, EC 5.1.3.13). Catalysed by dTDP-4-dehydrorhamnose 3,5-epimerase: rfbC (ACIRUI_13320).
4. dTDP-4-dehydro-beta-L-rhamnose => dTDP-L-rhamnose. dTDP-L-rhamnose + NADP+ <=> dTDP-4-dehydro-beta-L-rhamnose + NADPH + H+ (R02777, EC 1.1.1.133). Catalysed by dTDP-4-dehydrorhamnose reductase: rfbD (ACIRUI_13310).

## UDP-Gal biosynthesis, Gal => UDP-Gal (module M00554, complete in this genome)
1. alpha-D-Galactose => alpha-D-Galactose 1-phosphate. ATP + alpha-D-Galactose <=> ADP + alpha-D-Galactose 1-phosphate (R01092, EC 2.7.1.6). Catalysed by galactokinase: ACIRUI_00705.
2. alpha-D-Galactose 1-phosphate => UDP-alpha-D-galactose. UDP-glucose + alpha-D-Galactose 1-phosphate <=> D-Glucose 1-phosphate + UDP-alpha-D-galactose (R00955, EC 2.7.7.12). Catalysed by UDPglucose--hexose-1-phosphate uridylyltransferase: galT (ACIRUI_00710).

## UDP-Galf biosynthesis, UDP-Glc => UDP-Galf (module M01004, complete in this genome)
1. UDP-glucose <=> UDP-alpha-D-galactose (R00291, EC 5.1.3.2). Catalysed by UDP-glucose 4-epimerase: galE (ACIRUI_02730).
2. UDP-alpha-D-galactose <=> UDP-alpha-D-galactofuranose (R00505, EC 5.4.99.9). Catalysed by UDP-galactopyranose mutase: glf (ACIRUI_05920), glf (ACIRUI_14245), glf (ACIRUI_14455).

## UDP-MurNAc biosynthesis, Fru-6P => UDP-MurNAc (module M00995, partly present)
1. D-Fructose 6-phosphate => D-Glucosamine 6-phosphate. L-Glutamine + D-Fructose 6-phosphate <=> L-Glutamate + D-Glucosamine 6-phosphate (R00768, EC 2.6.1.16). Catalysed by glutamine---fructose-6-phosphate transaminase (isomerizing): glmS (ACIRUI_07720).
2. D-Glucosamine 6-phosphate => alpha-D-Glucosamine 1-phosphate. alpha-D-Glucosamine 1-phosphate <=> D-Glucosamine 6-phosphate (R02060, EC 5.4.2.10). Catalysed by phosphoglucosamine mutase: glmM (ACIRUI_07050).
3. alpha-D-Glucosamine 1-phosphate => N-Acetyl-alpha-D-glucosamine 1-phosphate. Acetyl-CoA + alpha-D-Glucosamine 1-phosphate <=> CoA + N-Acetyl-alpha-D-glucosamine 1-phosphate (R05332, EC 2.3.1.157). Catalysed by glucosamine-1-phosphate N-acetyltransferase: ACIRUI_03750.
4. N-Acetyl-alpha-D-glucosamine 1-phosphate => UDP-N-acetyl-alpha-D-glucosamine. Reaction R00416. No gene is listed for this step.
5. UDP-N-acetyl-alpha-D-glucosamine => UDP-N-acetyl-3-(1-carboxyvinyl)-D-glucosamine. Phosphoenolpyruvate + UDP-N-acetyl-alpha-D-glucosamine <=> UDP-N-acetyl-3-(1-carboxyvinyl)-D-glucosamine + Orthophosphate (R00660, EC 2.5.1.7). Catalysed by UDP-N-acetylglucosamine 1-carboxyvinyltransferase: ACIRUI_14875.
6. UDP-N-acetyl-3-(1-carboxyvinyl)-D-glucosamine => UDP-N-acetylmuramate. UDP-N-acetylmuramate + NAD+ <=> UDP-N-acetyl-3-(1-carboxyvinyl)-D-glucosamine + NADH + H+ (R03191, EC 1.3.1.98). Catalysed by UDP-N-acetylmuramate dehydrogenase: murB (ACIRUI_07220). Alternatively: UDP-N-acetylmuramate + NADP+ <=> UDP-N-acetyl-3-(1-carboxyvinyl)-D-glucosamine + NADPH + H+ (R03192, EC 1.3.1.98). Catalysed by UDP-N-acetylmuramate dehydrogenase: murB.

## CDP-Abe biosynthesis, Glc-1P => CDP-Abe (module M01030, partly present)
1. D-Glucose 1-phosphate => CDP-glucose. CTP + D-Glucose 1-phosphate <=> Diphosphate + CDP-glucose (R00956, EC 2.7.7.33). Catalysed by glucose-1-phosphate cytidylyltransferase: ACIRUI_13615, rfbF (ACIRUI_13625).
2. CDP-glucose => CDP-4-dehydro-6-deoxy-D-glucose. CDP-glucose <=> CDP-4-dehydro-6-deoxy-D-glucose + H2O (R02426, EC 4.2.1.45). Catalysed by CDP-glucose 4,6-dehydratase: rfbG (ACIRUI_13620).
3. CDP-4-dehydro-6-deoxy-D-glucose => CDP-4-dehydro-3,6-dideoxy-D-glucose. CDP-4-dehydro-3,6-dideoxy-D-glucose + NAD+ + H2O <=> CDP-4-dehydro-6-deoxy-D-glucose + NADH + H+ (R03391, EC 1.17.1.1). Catalysed by CDP-4-dehydro-6-deoxyglucose reductase, E1: rfbH (ACIRUI_13630). Alternatively: CDP-4-dehydro-3,6-dideoxy-D-glucose + NADP+ + H2O <=> CDP-4-dehydro-6-deoxy-D-glucose + NADPH + H+ (R03392, EC 1.17.1.1). Catalysed by CDP-4-dehydro-6-deoxyglucose reductase, E1: rfbH.
4. CDP-4-dehydro-3,6-dideoxy-D-glucose => CDP-abequose. Reaction R08711. No gene is listed for this step.

## UDP-Glc biosynthesis, Glc => UDP-Glc (module M00549, partly present)
1. alpha-D-Glucose => alpha-D-Glucose 6-phosphate. ATP + alpha-D-Glucose <=> ADP + alpha-D-Glucose 6-phosphate (R01786, EC 2.7.1.2). Catalysed by glucokinase: ACIRUI_09435, ACIRUI_13925.
2. alpha-D-Glucose 6-phosphate => D-Glucose 1-phosphate. D-Glucose 1-phosphate <=> alpha-D-Glucose 6-phosphate (R00959, EC 5.4.2.2). Catalysed by phosphoglucomutase: ACIRUI_06960, ACIRUI_15085.
3. D-Glucose 1-phosphate => UDP-glucose. Reaction R00289. No gene is listed for this step.

## Further reactions
  2,4-Diacetamido-2,4,6-trideoxy-D-mannopyranose => N,N'-Diacetyllegionaminate. 2,4-Diacetamido-2,4,6-trideoxy-D-mannopyranose + Phosphoenolpyruvate + H2O <=> N,N'-Diacetyllegionaminate + Orthophosphate (R10304, EC 2.5.1.101). Catalysed by N,N'-diacetyllegionaminate synthase: neuB (ACIRUI_13655).
  D-Glucose 1-phosphate => ADP-glucose. ATP + D-Glucose 1-phosphate <=> Diphosphate + ADP-glucose (R00948, EC 2.7.7.27). Catalysed by glucose-1-phosphate adenylyltransferase: glgD (ACIRUI_03985), ACIRUI_03990, ACIRUI_14840, glgD (ACIRUI_14845).
  alpha-D-Glucose 6-phosphate <=> D-Fructose 6-phosphate (R13199, EC 5.3.1.9). Catalysed by glucose-6-phosphate isomerase: ACIRUI_09840.
  UDP-L-arabinose <=> UDP-L-arabinofuranose (R09009, EC 5.4.99.9). Catalysed by UDP-galactopyranose mutase: glf.
  D-Fructose => D-Fructose 6-phosphate. ATP + D-Fructose <=> ADP + D-Fructose 6-phosphate (R00760, EC 2.7.1.4). Catalysed by fructokinase: ACIRUI_06735, ACIRUI_11985.

## Modules complete in this genome
  UDP-Gal biosynthesis, Gal => UDP-Gal (M00554)
  dTDP-L-Rha biosynthesis, Glc-1P => dTDP-L-Rha (M00793)
  UDP-Galf biosynthesis, UDP-Glc => UDP-Galf (M01004)
